Draft network from ecol st: tRNA Charging
Organism: Ralstonia pseudosolanacearum GMI1000
19 reactions and 21 genes.
The model file names no subsystems; reactions are grouped by the subsystem or pathway that their identifiers have in BiGG, VMH, KEGG or MetaCyc, so a group may be only a fragment of its pathway.

- ATP + tRNA(Gln) + L-Glutamine => Diphosphate + AMP + L-Glutaminyl-tRNA(Gln) in the cytosol. Glutaminyl-tRNA synthetase (EC 6.1.1.18), encoded by RSc0791.
- ATP + L-Arginine + tRNA(Arg) => L-Arginyl-tRNA(Arg) + AMP + Diphosphate in the cytosol. Arginyl-tRNA synthetase (EC 6.1.1.19), encoded by RSc0287.
- tRNA(Ala) + ATP + L-Alanine => Diphosphate + L-Alanyl-tRNA(Ala) + AMP in the cytosol. Alanyl-tRNA synthetase (EC 6.1.1.7), encoded by RSc0797.
- L-Phenylalanine + tRNA(Phe) + ATP => L-Phenylalanyl-tRNA(Phe) + Diphosphate + AMP in the cytosol. Phenylalanyl-tRNA synthetase (EC 6.1.1.20), encoded by RSc1581 and RSc1582.
- ATP + tRNA(Lys) + L-Lysine => L-Lysine-tRNA (Lys) + Diphosphate + AMP in the cytosol. Lysyl-tRNA synthetase (EC 6.1.1.6), encoded by (RSc1028) or (no_ortholog).
- tRNA(SeCys) + L-Serine + ATP => AMP + Diphosphate + L-Seryl-tRNA(Sec) in the cytosol. Seryl-tRNA synthetase (selenocystein) (EC 6.1.1.11), encoded by RSc2337.
- ATP + tRNA(Cys) + L-Cysteine => L-Cysteinyl-tRNA(Cys) + Diphosphate + AMP in the cytosol. Cysteinyl-tRNA synthetase (EC 6.1.1.16), encoded by RSc1167.
- L-Valine + ATP + tRNA(Val) => L-Valyl-tRNA(Val) + AMP + Diphosphate in the cytosol. Valyl-tRNA synthetase (EC 6.1.1.9), encoded by RSc2236.
- ATP + tRNA(Ile) + L-Isoleucine => Diphosphate + AMP + L-Isoleucyl-tRNA(Ile) in the cytosol. Isoleucyl-tRNA synthetase (EC 6.1.1.5), encoded by RSc2458.
- L-Methionine + ATP + tRNA(Met) => AMP + Diphosphate + L-Methionyl-tRNA (Met) in the cytosol. Methionyl-tRNA synthetase (EC 6.1.1.10), encoded by RSc2381.
- L-Methionyl-tRNA (Met) + 10-Formyltetrahydrofolate => H+ + N-Formylmethionyl-tRNA + 5,6,7,8-Tetrahydrofolate in the cytosol. Methionyl-tRNA formyltransferase (EC 2.1.2.9), encoded by RSc0072.
- tRNA(Asp) + ATP + L-Aspartate => AMP + L-Aspartyl-tRNA(Asp) + Diphosphate in the cytosol. Aspartyl-tRNA synthetase (EC 6.1.1.12), encoded by RSc0466.
- ATP + L-Histidine + tRNA(His) => AMP + L-Histidyl-tRNA(His) + Diphosphate in the cytosol. Histidyl-tRNA synthetase (EC 6.1.1.21), encoded by RSc1216.
- tRNA(Ser) + L-Serine + ATP => Diphosphate + AMP + L-Seryl-tRNA(Ser) in the cytosol. Seryl-tRNA synthetase (EC 6.1.1.11), encoded by RSc2337.
- L-Proline + ATP + tRNA(Pro) => AMP + L-Prolyl-tRNA(Pro) + Diphosphate in the cytosol. Prolyl-tRNA synthetase (EC 6.1.1.15), encoded by RSc2816.
- ATP + L-Leucine + tRNA(Leu) => AMP + L-Leucyl-tRNA(Leu) + Diphosphate in the cytosol. Leucyl-tRNA synthetase (EC 6.1.1.4), encoded by RSc2744.
- ATP + L-Threonine + tRNA(Thr) => AMP + L-Threonyl-tRNA(Thr) + Diphosphate in the cytosol. Threonyl-tRNA synthetase (EC 6.1.1.3), encoded by RSc1577.
- ATP + tRNA(Gly) + Glycine => Glycyl-tRNA(Gly) + Diphosphate + AMP in the cytosol. Glycyl-tRNA synthetase (EC 6.1.1.14), encoded by RSc0526 and RSc0524.
- tRNA(Tyr) + L-Tyrosine + ATP => AMP + Diphosphate + L-Tyrosyl-tRNA(Tyr) in the cytosol. tyrosyl-tRNA synthetase (EC 6.1.1.1), encoded by RSc0496.

Genes: RSc0791, RSc0287, RSc0797, RSc1581, RSc1582, RSc1028, no_ortholog, RSc2337, RSc1167, RSc2236, RSc2458, RSc2381, RSc0466, RSc1216, RSc2816, RSc2744, RSc1577, RSc0526, RSc0524, RSc0072, RSc0496